A KEGG organism pathway
Organism: Dickeya fangzhongdai DSM 101947 (Prokaryotes > Bacteria > Enterobacteria > Dickeya)
Projected from a reference pathway through KEGG orthologs, so not all of it need apply to this organism.

Reaction sequence 1:
Step 1: Pyruvate => (S)-2-Acetolactate. (S)-2-Acetolactate + CO2 <=> 2 Pyruvate (R00226, EC 2.2.1.6). Catalysed by acetolactate synthase I/II/III large subunit: CVE23_03765, CVE23_18920, ilvB (CVE23_19000), CVE23_21125; acetolactate synthase I/III small subunit: CVE23_18915, CVE23_19005; acetolactate synthase II small subunit: CVE23_21120.
Step 2: (S)-2-Acetolactate <=> 3-Hydroxy-3-methyl-2-oxobutanoic acid (R05071, EC 1.1.1.86). Catalysed by ketol-acid reductoisomerase: CVE23_21085.
Step 3: 3-Hydroxy-3-methyl-2-oxobutanoic acid => (R)-2,3-Dihydroxy-3-methylbutanoate. (R)-2,3-Dihydroxy-3-methylbutanoate + NADP+ <=> 3-Hydroxy-3-methyl-2-oxobutanoic acid + NADPH + H+ (R04440, EC 1.1.1.86). Catalysed by ketol-acid reductoisomerase: CVE23_21085.
Alternative to steps 2-3: (S)-2-Acetolactate => (R)-2,3-Dihydroxy-3-methylbutanoate. (R)-2,3-Dihydroxy-3-methylbutanoate + NADP+ <=> (S)-2-Acetolactate + NADPH + H+ (R04439, EC 1.1.1.86). Catalysed by ketol-acid reductoisomerase: CVE23_21085.
Step 4: (R)-2,3-Dihydroxy-3-methylbutanoate => 3-Methyl-2-oxobutanoic acid. (R)-2,3-Dihydroxy-3-methylbutanoate <=> 3-Methyl-2-oxobutanoic acid + H2O (R04441, EC 4.2.1.9). Catalysed by dihydroxy-acid dehydratase: CVE23_21110.
Step 5: 3-Methyl-2-oxobutanoic acid <=> L-Valine. L-Valine + 2-Oxoglutarate <=> 3-Methyl-2-oxobutanoic acid + L-Glutamate (R01214, EC 2.6.1.42). Catalysed by branched-chain amino acid aminotransferase: CVE23_12365, CVE23_21115.
Step 6: New starting compound: 2-Oxobutanoate => (S)-2-Aceto-2-hydroxybutanoate. Pyruvate + 2-Oxobutanoate <=> (S)-2-Aceto-2-hydroxybutanoate + CO2 (R08648, EC 2.2.1.6). Catalysed by acetolactate synthase I/II/III large subunit: CVE23_03765, CVE23_18920, ilvB, CVE23_21125; acetolactate synthase I/III small subunit: CVE23_18915, CVE23_19005; acetolactate synthase II small subunit: CVE23_21120.
Step 7: (S)-2-Aceto-2-hydroxybutanoate <=> (R)-3-Hydroxy-3-methyl-2-oxopentanoate (R05069, EC 1.1.1.86). Catalysed by ketol-acid reductoisomerase: CVE23_21085.
Step 8: (R)-3-Hydroxy-3-methyl-2-oxopentanoate => (R)-2,3-Dihydroxy-3-methylpentanoate. (R)-2,3-Dihydroxy-3-methylpentanoate + NADP+ <=> (R)-3-Hydroxy-3-methyl-2-oxopentanoate + NADPH + H+ (R05068, EC 1.1.1.86). Catalysed by ketol-acid reductoisomerase: CVE23_21085.
Step 9: (R)-2,3-Dihydroxy-3-methylpentanoate => (S)-3-Methyl-2-oxopentanoic acid. (R)-2,3-Dihydroxy-3-methylpentanoate <=> (S)-3-Methyl-2-oxopentanoic acid + H2O (R05070, EC 4.2.1.9). Catalysed by dihydroxy-acid dehydratase: CVE23_21110.
Step 10: (S)-3-Methyl-2-oxopentanoic acid <=> L-Isoleucine. L-Isoleucine + 2-Oxoglutarate <=> (S)-3-Methyl-2-oxopentanoic acid + L-Glutamate (R02199, EC 2.6.1.42). Catalysed by branched-chain amino acid aminotransferase: CVE23_12365, CVE23_21115.

Reaction sequence 2:
Step 1: Oxaloacetate + Acetyl-CoA => Citrate. Citrate + CoA <=> Acetyl-CoA + H2O + Oxaloacetate (R00351, EC 2.3.3.1). Catalysed by citrate synthase: gltA (CVE23_06845).
Step 2: Citrate => Isocitrate. Citrate <=> cis-Aconitate + H2O (R01325, EC 4.2.1.3). Catalysed by aconitate hydratase 2 / 2-methylisocitrate dehydratase: acnB (CVE23_15435), acnB (CVE23_18700); aconitate hydratase A / 2-methylisocitrate dehydratase: acnA (CVE23_13215). Then: Isocitrate <=> cis-Aconitate + H2O (R01900, EC 4.2.1.3). Catalysed by aconitate hydratase 2 / 2-methylisocitrate dehydratase: acnB; aconitate hydratase A / 2-methylisocitrate dehydratase: acnA. Alternatively: Citrate <=> Isocitrate (R01324, EC 4.2.1.3). Catalysed by aconitate hydratase 2 / 2-methylisocitrate dehydratase: acnB; aconitate hydratase A / 2-methylisocitrate dehydratase: acnA.
Step 3: Isocitrate => 2-Oxoglutarate. Isocitrate + NADP+ <=> Oxalosuccinate + NADPH + H+ (R01899, EC 1.1.1.42). Catalysed by isocitrate dehydrogenase: CVE23_12050. Then: Oxalosuccinate <=> 2-Oxoglutarate + CO2 (R00268, EC 1.1.1.42). Catalysed by isocitrate dehydrogenase: CVE23_12050. Alternatively: Isocitrate + NADP+ <=> 2-Oxoglutarate + CO2 + NADPH + H+ (R00267, EC 1.1.1.42). Catalysed by isocitrate dehydrogenase: CVE23_12050.

Reaction sequence 3:
Step 1: L-Glutamate => N-Acetyl-L-glutamate. Acetyl-CoA + L-Glutamate <=> CoA + N-Acetyl-L-glutamate (R00259, EC 2.3.1.1). Catalysed by amino-acid N-acetyltransferase: CVE23_05245.
Step 2: N-Acetyl-L-glutamate => N-Acetyl-L-glutamate 5-phosphate. ATP + N-Acetyl-L-glutamate <=> ADP + N-Acetyl-L-glutamate 5-phosphate (R02649, EC 2.7.2.8). Catalysed by acetylglutamate kinase: argB (CVE23_00970).
Step 3: N-Acetyl-L-glutamate 5-phosphate => N-Acetyl-L-glutamate 5-semialdehyde. N-Acetyl-L-glutamate 5-semialdehyde + Orthophosphate + NADP+ <=> N-Acetyl-L-glutamate 5-phosphate + NADPH + H+ (R03443, EC 1.2.1.38). Catalysed by N-acetyl-gamma-glutamyl-phosphate reductase: CVE23_00965.
Step 4: N-Acetyl-L-glutamate 5-semialdehyde => N-Acetylornithine. N-Acetylornithine + 2-Oxoglutarate <=> N-Acetyl-L-glutamate 5-semialdehyde + L-Glutamate (R02283, EC 2.6.1.11). Catalysed by acetylornithine/N-succinyldiaminopimelate aminotransferase: CVE23_20420.
Step 5: N-Acetylornithine => L-Ornithine. N-Acetylornithine + H2O <=> Acetate + L-Ornithine (R00669, EC 3.5.1.16). Catalysed by acetylornithine deacetylase: CVE23_00960.

Reaction sequence 4:
Step 1: 3-Methyl-2-oxobutanoic acid + Acetyl-CoA => alpha-Isopropylmalate. alpha-Isopropylmalate + CoA <=> Acetyl-CoA + 3-Methyl-2-oxobutanoic acid + H2O (R01213, EC 2.3.3.13). Catalysed by 2-isopropylmalate synthase: CVE23_18930.
Step 2: alpha-Isopropylmalate => (2R,3S)-3-Isopropylmalate. alpha-Isopropylmalate <=> 2-Isopropylmaleate + H2O (R03968, EC 4.2.1.33). Catalysed by 3-isopropylmalate/(R)-2-methylmalate dehydratase large subunit: leuC (CVE23_18940); 3-isopropylmalate/(R)-2-methylmalate dehydratase small subunit: leuD (CVE23_18945). Then: (2R,3S)-3-Isopropylmalate <=> 2-Isopropylmaleate + H2O (R04001, EC 4.2.1.33). Catalysed by 3-isopropylmalate/(R)-2-methylmalate dehydratase large subunit: leuC; 3-isopropylmalate/(R)-2-methylmalate dehydratase small subunit: leuD.
Step 3: (2R,3S)-3-Isopropylmalate => 4-Methyl-2-oxopentanoate. (2R,3S)-3-Isopropylmalate + NAD+ <=> (2S)-2-Isopropyl-3-oxosuccinate + NADH + H+ (R04426, EC 1.1.1.85). Catalysed by 3-isopropylmalate dehydrogenase: leuB (CVE23_18935). Then: 4-Methyl-2-oxopentanoate + CO2 <=> (2S)-2-Isopropyl-3-oxosuccinate (R01652). Non-enzymatic.

Reaction sequence 5:
Step 1: Pyruvate + Thiamin diphosphate => 2-(alpha-Hydroxyethyl)thiamine diphosphate. Pyruvate + Thiamin diphosphate <=> 2-(alpha-Hydroxyethyl)thiamine diphosphate + CO2 (R00014, EC 1.2.4.1, 2.2.1.6). Catalysed by pyruvate dehydrogenase E1 component: aceE (CVE23_18740); acetolactate synthase I/II/III large subunit: CVE23_03765, CVE23_18920, ilvB, CVE23_21125; acetolactate synthase I/III small subunit: CVE23_18915, CVE23_19005; acetolactate synthase II small subunit: CVE23_21120.
Step 2: 2-(alpha-Hydroxyethyl)thiamine diphosphate + Enzyme N6-(lipoyl)lysine <=> [Dihydrolipoyllysine-residue acetyltransferase] S-acetyldihydrolipoyllysine + Thiamin diphosphate (R03270, EC 1.2.4.1). Catalysed by pyruvate dehydrogenase E1 component: aceE.
Step 3: [Dihydrolipoyllysine-residue acetyltransferase] S-acetyldihydrolipoyllysine => Acetyl-CoA + Enzyme N6-(dihydrolipoyl)lysine. Acetyl-CoA + Enzyme N6-(dihydrolipoyl)lysine <=> CoA + [Dihydrolipoyllysine-residue acetyltransferase] S-acetyldihydrolipoyllysine (R02569, EC 2.3.1.12). Catalysed by pyruvate dehydrogenase E2 component (dihydrolipoyllysine-residue acetyltransferase): aceF (CVE23_18735).
Alternative to steps 1-3: Pyruvate => Acetyl-CoA. Pyruvate + CoA + NAD+ <=> Acetyl-CoA + CO2 + NADH + H+ (R00209, EC 1.2.1.104). Catalysed by pyruvate dehydrogenase E1 component: aceE; dihydrolipoyl dehydrogenase: lpdA (CVE23_18730); pyruvate dehydrogenase E2 component (dihydrolipoyllysine-residue acetyltransferase): aceF. Alternatively: 2 Reduced ferredoxin + Acetyl-CoA + CO2 + 2 H+ <=> 2 Oxidized ferredoxin + Pyruvate + CoA (R01196, EC 1.2.7.1). Catalysed by pyruvate-ferredoxin/flavodoxin oxidoreductase: nifJ (CVE23_04120), nifJ (CVE23_09225), nifJ (CVE23_19800). Alternatively: Pyruvate + CoA + Oxidized flavodoxin <=> Acetyl-CoA + CO2 + Reduced flavodoxin (R10866, EC 1.2.8.1). Catalysed by pyruvate-ferredoxin/flavodoxin oxidoreductase: nifJ.
Step 4: Enzyme N6-(dihydrolipoyl)lysine => Enzyme N6-(lipoyl)lysine. Enzyme N6-(dihydrolipoyl)lysine + NAD+ <=> Enzyme N6-(lipoyl)lysine + NADH + H+ (R07618, EC 1.8.1.4). Catalysed by dihydrolipoyl dehydrogenase: lpdA.

Reaction sequence 6 (genes listed for only part of it):
Step 1: L-Aspartate => 4-Phospho-L-aspartate. ATP + L-Aspartate <=> ADP + 4-Phospho-L-aspartate (R00480, EC 2.7.2.4). Catalysed by aspartate kinase: CVE23_19975.
Step 2: 4-Phospho-L-aspartate => L-Aspartate 4-semialdehyde. L-Aspartate 4-semialdehyde + Orthophosphate + NADP+ <=> 4-Phospho-L-aspartate + NADPH + H+ (R02291, EC 1.2.1.11). Catalysed by aspartate-semialdehyde dehydrogenase: asd (CVE23_20735).
Step 3: L-Aspartate 4-semialdehyde => L-2,4-Diaminobutanoate. L-Glutamate + L-Aspartate 4-semialdehyde <=> 2-Oxoglutarate + L-2,4-Diaminobutanoate (R06977, EC 2.6.1.76). Catalysed by diaminobutyrate-2-oxoglutarate transaminase: CVE23_08395.
Step 4: L-2,4-Diaminobutanoate => N(gamma)-Acetyldiaminobutyrate. Reaction R06978. No gene is listed for this step.
Step 5: N(gamma)-Acetyldiaminobutyrate => Ectoine. Reaction R06979. No gene is listed for this step.

Reaction sequence 7 (genes listed for only part of it):
Step 1: Pyruvate => (R)-2-Methylmalate. Reaction R07399. No gene is listed for this step.
Step 2: (R)-2-Methylmalate => 2-Methylmaleate. (R)-2-Methylmalate <=> 2-Methylmaleate + H2O (R03896, EC 4.2.1.35). Catalysed by 3-isopropylmalate/(R)-2-methylmalate dehydratase large subunit: leuC; 3-isopropylmalate/(R)-2-methylmalate dehydratase small subunit: leuD.
Step 3: 2-Methylmaleate => D-erythro-3-Methylmalate. 2-Methylmaleate + H2O <=> D-erythro-3-Methylmalate (R03898, EC 4.2.1.35). Catalysed by 3-isopropylmalate/(R)-2-methylmalate dehydratase large subunit: leuC; 3-isopropylmalate/(R)-2-methylmalate dehydratase small subunit: leuD.
Step 4: D-erythro-3-Methylmalate => 2-Oxobutanoate. 2-Oxobutanoate + CO2 + NADH + H+ <=> D-erythro-3-Methylmalate + NAD+ (R00994, EC 1.1.1.85). Catalysed by 3-isopropylmalate dehydrogenase: leuB.

Further reactions:
2-Oxoglutarate <=> L-Glutamate. L-Alanine + 2-Oxoglutarate <=> Pyruvate + L-Glutamate (R00258, EC 2.6.1.2). Catalysed by alanine-synthesizing transaminase: CVE23_14770.
Links 2-Oxoglutarate + L-Phenylalanine and L-Glutamate + Phenylpyruvate. L-Phenylalanine + 2-Oxoglutarate <=> Phenylpyruvate + L-Glutamate (R00694, EC 2.6.1.1). Catalysed by aspartate aminotransferase: CVE23_08015; aspartate aminotransferase: CVE23_13655.
Links 2-Oxoglutarate + L-Tyrosine and L-Glutamate + 3-(4-Hydroxyphenyl)pyruvate. L-Tyrosine + 2-Oxoglutarate <=> 3-(4-Hydroxyphenyl)pyruvate + L-Glutamate (R00734, EC 2.6.1.1). Catalysed by aspartate aminotransferase: CVE23_08015; aspartate aminotransferase: CVE23_13655.
2-Oxoglutarate => Succinyl-CoA. 2-Oxoglutarate + CoA + NAD+ <=> Succinyl-CoA + CO2 + NADH + H+ (R08549, EC 1.2.1.105). Catalysed by 2-oxoglutarate dehydrogenase E1 component: CVE23_06870; dihydrolipoyl dehydrogenase: lpdA; 2-oxoglutarate dehydrogenase E2 component (dihydrolipoamide succinyltransferase): CVE23_06875.
2-Oxoadipate => Glutaryl-CoA. 2-Oxoadipate + CoA + NAD+ <=> Glutaryl-CoA + CO2 + NADH + H+ (R01933, EC 1.2.1.-). Catalysed by dihydrolipoyl dehydrogenase: lpdA; 2-oxoglutarate dehydrogenase E2 component (dihydrolipoamide succinyltransferase): CVE23_06875.
(S)-2-Acetolactate => (R)-Acetoin. (S)-2-Acetolactate <=> (R)-Acetoin + CO2 (R02948, EC 4.1.1.5). Catalysed by acetolactate decarboxylase: budA (CVE23_03760).
3-Methyl-2-oxobutanoic acid => 2-Methylpropanoyl-CoA. 3-Methyl-2-oxobutanoic acid + CoA + NAD+ <=> 2-Methylpropanoyl-CoA + CO2 + NADH + H+ (R01210, EC 1.2.1.25). Catalysed by dihydrolipoyl dehydrogenase: lpdA.
2-Oxobutanoate <=> (S)-2-Aminobutanoate. (S)-2-Aminobutanoate + 2-Oxoglutarate <=> 2-Oxobutanoate + L-Glutamate (R10991, EC 2.6.1.42). Catalysed by branched-chain amino acid aminotransferase: CVE23_12365, CVE23_21115.
(S)-3-Methyl-2-oxopentanoic acid => (S)-2-Methylbutanoyl-CoA. (S)-3-Methyl-2-oxopentanoic acid + CoA + NAD+ <=> (S)-2-Methylbutanoyl-CoA + CO2 + NADH + H+ (R03171, EC 1.2.1.25). Catalysed by dihydrolipoyl dehydrogenase: lpdA.
Oxaloacetate <=> L-Aspartate. L-Aspartate + 2-Oxoglutarate <=> Oxaloacetate + L-Glutamate (R00355, EC 2.6.1.1). Catalysed by aspartate aminotransferase: CVE23_08015; aspartate aminotransferase: CVE23_13655.
alpha-Isopropylmalate => (2R,3S)-3-Isopropylmalate. (2R,3S)-3-Isopropylmalate <=> alpha-Isopropylmalate (R10170, EC 4.2.1.33). Catalysed by 3-isopropylmalate/(R)-2-methylmalate dehydratase large subunit: leuC; 3-isopropylmalate/(R)-2-methylmalate dehydratase small subunit: leuD.
(2R,3S)-3-Isopropylmalate => 4-Methyl-2-oxopentanoate. (2R,3S)-3-Isopropylmalate + NAD+ <=> 4-Methyl-2-oxopentanoate + CO2 + NADH + H+ (R10052, EC 1.1.1.85). Catalysed by 3-isopropylmalate dehydrogenase: leuB.
4-Methyl-2-oxopentanoate <=> L-Leucine. L-Leucine + 2-Oxoglutarate <=> 4-Methyl-2-oxopentanoate + L-Glutamate (R01090, EC 2.6.1.42). Catalysed by branched-chain amino acid aminotransferase: CVE23_12365, CVE23_21115.
4-Methyl-2-oxopentanoate => 3-Methylbutanoyl-CoA. 4-Methyl-2-oxopentanoate + CoA + NAD+ <=> 3-Methylbutanoyl-CoA + CO2 + NADH + H+ (R01651, EC 1.2.1.25). Catalysed by dihydrolipoyl dehydrogenase: lpdA.
2-(2'-Methylthio)ethylmalic acid <=> 3-(2'-Methylthio)ethylmalic acid (R08620, EC 4.2.1.170). Catalysed by 3-isopropylmalate/(R)-2-methylmalate dehydratase large subunit: leuC.
Links 2-Oxo-5-methylthiopentanoic acid and Homomethionine. 2-Oxo-5-methylthiopentanoic acid + L-Amino acid <=> Homomethionine + 2-Oxo acid (R08622, EC 2.6.1.-). Catalysed by branched-chain amino acid aminotransferase: CVE23_12365, CVE23_21115.
2-(3'-Methylthio)propylmalic acid <=> 3-(3'-Methylthio)propylmalic acid (R08624, EC 4.2.1.170). Catalysed by 3-isopropylmalate/(R)-2-methylmalate dehydratase large subunit: leuC.
Links 2-Oxo-6-methylthiohexanoic acid and Dihomomethionine. 2-Oxo-6-methylthiohexanoic acid + L-Amino acid <=> Dihomomethionine + 2-Oxo acid (R08626, EC 2.6.1.-). Catalysed by branched-chain amino acid aminotransferase: CVE23_12365, CVE23_21115.
2-(4'-Methylthio)butylmalic acid <=> 3-(4'-Methylthio)butylmalic acid (R08628, EC 4.2.1.170). Catalysed by 3-isopropylmalate/(R)-2-methylmalate dehydratase large subunit: leuC.
2-(5'-Methylthio)pentylmalic acid <=> 3-(5'-Methylthio)pentylmalic acid (R08634, EC 4.2.1.170). Catalysed by 3-isopropylmalate/(R)-2-methylmalate dehydratase large subunit: leuC.
2-(6'-Methylthio)hexylmalic acid <=> 3-(6'-Methylthio)hexylmalic acid (R08641, EC 4.2.1.170). Catalysed by 3-isopropylmalate/(R)-2-methylmalate dehydratase large subunit: leuC.
2-(7'-Methylthio)heptylmalic acid <=> 3-(7'-Methylthio)heptylmalic acid (R08645, EC 4.2.1.170). Catalysed by 3-isopropylmalate/(R)-2-methylmalate dehydratase large subunit: leuC.

Name of this pathway: 2-Oxocarboxylic acid metabolism - Dickeya fangzhongdai DSM 101947
KEGG pathway dfn01210
Class: Pathway map

2-Oxocarboxylic acids, also called 2-oxo acids and alpha-keto acids, are the most elementary set of metabolites that includes pyruvate (2-oxopropanoate), 2-oxobutanoate, oxaloacetate (2-oxosuccinate) and 2-oxoglutarate. This diagram illustrates the architecture of chain extension and modification reaction modules for 2-oxocarboxylic acids. The chain extension module RM001 is a tricarboxylic pathway where acetyl-CoA derived carbon is used to extend the chain length by one. The chain modification modules RM002 (including RM032) and RM033, together with a reductive amination step (RC00006 or RC00036), generate basic and branched-chain amino acids, respectively. The modification module RM030 is used in the biosynthesis of glucosinolates, a class of plant secondary metabolites, for conversion to oxime followed by addition of thio-glucose moiety. Furthermore, the chain extension from 2-oxoadipate to 2-oxosuberate is followed by coenzyme B biosynthesis in methonogenic archaea.

Modules complete in this genome:
Valine/isoleucine biosynthesis, pyruvate => valine / 2-oxobutanoate => isoleucine (M00019)
Ornithine biosynthesis, glutamate => ornithine (M00028)
Citrate cycle, first carbon oxidation, oxaloacetate => 2-oxoglutarate (M00010)
Citrate cycle, second carbon oxidation, 2-oxoglutarate => oxaloacetate (M00011)
Leucine biosynthesis, 2-oxoisovalerate => 2-oxoisocaproate (M00432)
Pyruvate oxidation, pyruvate => acetyl-CoA (M00307)

Related pathways:
Citrate cycle (TCA cycle); Arginine biosynthesis; Alanine, aspartate and glutamate metabolism; Glycine, serine and threonine metabolism; Cysteine and methionine metabolism; Valine, leucine and isoleucine biosynthesis; Lysine biosynthesis; Lysine degradation; Pyruvate metabolism; Propanoate metabolism; Methane metabolism
